One subsystem of 2702.472 (emmamglass/bacterialvaginosis_interactions), a genome-scale metabolic model of Gardnerella vaginalis: 10 reactions and 11 genes.
The model file names no subsystems; reactions are grouped by the subsystem or pathway that their identifiers have in BiGG, VMH, KEGG or MetaCyc, so a group may be only a fragment of its pathway.
The model names genes by KEGG entries, such as gvg:HMPREF0421_20042. These are probably homologs, not this organism's own genes.

1. Aspartate Kinase, EC 2.7.2.4
   ATP + L-Aspartate ⇌ ADP + 4-Phospho-L-aspartate  (cytosol)
   Genes: gvg:HMPREF0421_20042 or blo:BL0493

2. Aspartate-Semialdehyde Dehydrogenase, EC 1.2.1.11
   NADPH + 4-Phospho-L-aspartate + H+ ⇌ NADP + Phosphate + L-Aspartate4-semialdehyde  (cytosol)
   Genes: gva:HMPREF0424_0130 or kci:CKCE_0405

3. Homoserine Dehydrogenase, EC 1.1.1.3
   L-Homoserine + NAD ⇌ NADH + H+ + L-Aspartate4-semialdehyde  (cytosol)
   Genes: gva:HMPREF0424_1231

4. Homoserine Dehydrogenase, EC 1.1.1.3
   NADP + L-Homoserine ⇌ NADPH + H+ + L-Aspartate4-semialdehyde  (cytosol)
   Genes: gva:HMPREF0424_1231

5. Creatine amidinohydrolase, EC 3.5.3.3
   Creatine + H2O → Urea + Sarcosine  (cytosol)
   Genes: bph:Bphy_6284

6. L-O-Phosphoserine phosphohydrolase, EC 3.1.3.3
   phosphoserine + H2O → Phosphate + L-Serine  (cytosol)
   Genes: gva:HMPREF0424_0898

7. L-Serine Ammonia-Lyase, EC 4.2.1.13, 4.3.1.17, 4.3.1.19
   L-Serine → NH3 + Pyruvate  (cytosol)
   Genes: gva:HMPREF0424_0569

8. Tryptophan Synthase, EC 4.2.1.20
   L-Serine + Indoleglycerol phosphate ⇌ H2O + L-Tryptophan + Glyceraldehyde3-phosphate  (cytosol)
   Genes: gva:HMPREF0424_1349

9. ATP:L-homoserine O-phosphotransferase, EC 2.7.1.39
   ATP + L-Homoserine → O-Phospho-L-homoserine + ADP + H+  (cytosol)
   Genes: gva:HMPREF0424_1230

10. O-Phospho-L-homoserine phospho-lyase (adding water), EC 4.2.3.1, 4.2.99.2
   H2O + O-Phospho-L-homoserine → L-Threonine + Phosphate  (cytosol)
   Genes: gva:HMPREF0424_1019

Genes: gva:HMPREF0424_0130, kci:CKCE_0405, gvg:HMPREF0421_20042, blo:BL0493, bph:Bphy_6284, gva:HMPREF0424_0898, gva:HMPREF0424_1231, gva:HMPREF0424_1230, gva:HMPREF0424_0569, gva:HMPREF0424_1349, gva:HMPREF0424_1019

Subsystem: Glycine, serine and threonine metabolism